AGORA 1.03 Neisseria macacae ATCC 33926: Vitamin B12 metabolism
Organism: Neisseria macacae ATCC 33926
12 reactions and 4 genes.

1. Cobinamide adenyltransferase (CBIAT), EC 2.5.1.17
   ATP + Cobinamide + H+ <-> Adenosyl cobinamide + triphosphate(5-)  (cytosol)
   Genes: g.28897.CDS.864

2. Adenosyl cobinamide kinase (ADOCBIK), EC 2.7.1.156
   Adenosyl cobinamide + ATP -> Adenosyl cobinamide phosphate + ADP + H+  (cytosol)
   Genes: unknown gene

3. Adenosyl cobinamide phosphate guanyltransferase (ACBIPGT), EC 2.7.7.62
   Adenosyl cobinamide phosphate + GTP + H+ -> Adenosine-GDP-cobinamide + Diphosphate  (cytosol)
   Genes: unknown gene

4. Adenosylcobalamin 5-phosphate synthase (ADOCBLS), EC 2.7.8.26
   Adenosine-GDP-cobinamide + N1-(alpha-D-ribosyl)-5,6-dimethylbenzimidazole -> Adenosylcobalamin + GMP + H+  (cytosol)
   Genes: unknown gene

5. precorrin-8X methylmutase (CPC8MM), EC 5.4.99.60
   cobalt-precorrin 8 <-> Cobyrinate  (cytosol)
   Genes: g.28897.CDS.1056

6. Oxygen Independent coproporphyrinogen-III oxidase (CPPPGO2), EC 1.3.98.3, 1.3.99.22
   2 S-Adenosyl-L-methionine + Coproporphyrinogen III -> 2 CO2 + 2 5-Deoxyadenosine + 2 L-methionine + Protoporphyrinogen IX  (cytosol)
   Genes: g.28897.CDS.495

7. cob(I)yrinic acid a,c-diamide adenosyltransferase (CYRDAAT), EC 2.5.1.17
   ATP + Cob(I)yrinate a,c diamide + H+ -> Adenosyl cobyrinate diamide + triphosphate(5-)  (cytosol)
   Genes: g.28897.CDS.864

8. precorrin-8X methylmutase (PC8XM), EC 5.4.99.61
   H+ + Precorrin 8 -> Hydrogenobyrinate  (cytosol)
   Genes: g.28897.CDS.1056

9. alpha-ribazole 5-phosphate phosphatase (RZ5PP), EC 3.1.3.73
   N1-(5-Phospho-alpha-D-ribosyl)-5,6-dimethylbenzimidazole + H2O -> phosphate + N1-(alpha-D-ribosyl)-5,6-dimethylbenzimidazole  (cytosol)
   Genes: unknown gene

10. sirohydrochlorin ferrochelatase (SHCHF), EC 4.99.1.4
   Fe2+ + sirohydrochlorin -> 3 H+ + Siroheme  (cytosol)
   Genes: g.28897.CDS.126

11. S adenosyl L methionine uroporphyrinogen III C methyltransferase (UPP3MT3)
   S-Adenosyl-L-methionine + Uroporphyrinogen III <-> S-Adenosyl-L-homocysteine + H+ + Precorrin 1  (cytosol)
   Genes: g.28897.CDS.126

12. S adenosyl L methionine precorrin 1 C methyltransferase (P1CM)
   S-Adenosyl-L-methionine + Precorrin 1 <-> S-Adenosyl-L-homocysteine + dihydrosirohydrochlorin  (cytosol)
   Genes: g.28897.CDS.126